One subsystem of Lactobacillus casei strain B900021 (Tjmoutinho/Lactobacillus), a genome-scale metabolic model of Lacticaseibacillus casei: 6 reactions and 2 genes.
The model file names no subsystems; reactions are grouped by the subsystem or pathway that their identifiers have in BiGG, VMH, KEGG or MetaCyc, so a group may be only a fragment of its pathway.

1. L-Isoleucine:2-oxoglutarate aminotransferase, EC 2.6.1.42
   2-Oxoglutarate + L-Isoleucine ⇌ L-Glutamate + 3MOP  (cytosol)
   Genes: 1582__SBML_DOTPSBML_DOT__peg_._2351

2. L-Valine:2-oxoglutarate aminotransferase, EC 2.6.1.42, 2.6.1.6
   2-Oxoglutarate + L-Valine ⇌ L-Glutamate + 3-Methyl-2-oxobutanoate  (cytosol)
   Genes: 1582__SBML_DOTPSBML_DOT__peg_._2351

3. L-Leucine:2-oxoglutarate aminotransferase, EC 2.6.1.42, 2.6.1.6, 2.6.1.67
   2-Oxoglutarate + L-Leucine ⇌ L-Glutamate + 4MOP  (cytosol)
   Genes: 1582__SBML_DOTPSBML_DOT__peg_._2351

4. acetyl-CoA:propanoyl-CoA 2-C-acetyltransferase, EC 2.3.1.16, 2.3.1.9
   Acetyl-CoA + Propionyl-CoA ⇌ CoA + 2-Methylacetoacetyl-CoA  (cytosol)
   Genes: 1582__SBML_DOTPSBML_DOT__peg_._888

5. (2S,3S)-3-hydroxy-2-methylbutanoyl-CoA:NAD+ oxidoreductase, EC 1.1.1.178, 1.1.1.35
   NADH + H+ + 2-Methylacetoacetyl-CoA → NAD + 2-methyl-3-hydroxy-butyryl-CoA  (cytosol)

6. (2S,3S)-3-Hydroxy-2-methylbutanoyl-CoA hydro-liase, EC 4.2.1.17
   2-methyl-3-hydroxy-butyryl-CoA → H2O + Tiglyl-CoA  (cytosol)

Genes: 1582__SBML_DOTPSBML_DOT__peg_._2351, 1582__SBML_DOTPSBML_DOT__peg_._888

Subsystem: Valine, leucine and isoleucine degradation